# Metabolic pathways - Candidatus Hoaglandella endobia (part 2 of 3)
KEGG pathway hed01100
Organism: Candidatus Hoaglandella endobia (Prokaryotes > Bacteria > Enterobacteria > Hoaglandella)
Derived from the reference map by orthology, which does not show that the pathway is active here.

[Glycolysis (Embden-Meyerhof pathway), glucose => pyruvate (module M00001, partly present)]
(9) 2-Phospho-D-glycerate <=> Phosphoenolpyruvate. Reaction R00658 (eno), as in step 5 of module M00002.
(10) Phosphoenolpyruvate <=> Pyruvate. Reaction R00200 (pykF), as in step 6 of module M00002.

[Citrate cycle (TCA cycle, Krebs cycle) (module M00009, partly present)]
(1) Acetyl-CoA + Oxaloacetate <=> Citrate. Reaction R00351 (gltA), as in step 1 of module M00010.
(2) Citrate <=> Isocitrate. Reaction R01325 (acnB), as in step 2 of module M00010. Then: Reaction R01900 (acnB), as in step 2 of module M00010. Alternatively: Reaction R01324 (acnB), as in step 2 of module M00010.
(3) Isocitrate <=> 2-Oxoglutarate. Reaction R01899 (icd), as in step 3 of module M00010. Then: Reaction R00268 (icd), as in step 3 of module M00010. Alternatively: Reaction R00267 (icd), as in step 3 of module M00010.
(4) 2-Oxoglutarate + Enzyme N6-(lipoyl)lysine => [Dihydrolipoyllysine-residue succinyltransferase] S-succinyldihydrolipoyllysine. Reaction R00621 then R03316 or R01700. No gene is listed for this step.
(5) [Dihydrolipoyllysine-residue succinyltransferase] S-succinyldihydrolipoyllysine => Succinyl-CoA + Enzyme N6-(dihydrolipoyl)lysine. Reaction R02570. No gene is listed for this step.
(6) Enzyme N6-(dihydrolipoyl)lysine <=> Enzyme N6-(lipoyl)lysine. Enzyme N6-(dihydrolipoyl)lysine + NAD+ <=> Enzyme N6-(lipoyl)lysine + NADH + H+ (R07618, EC 1.8.1.4). Catalysed by dihydrolipoyl dehydrogenase: lpdA (TPER_HE00362).
(7) Succinyl-CoA <=> Succinate. ATP + Succinate + CoA <=> ADP + Orthophosphate + Succinyl-CoA (R00405, EC 6.2.1.5). Catalysed by succinyl-CoA synthetase alpha subunit: sucD (TPER_HE00254); succinyl-CoA synthetase beta subunit: sucC (TPER_HE00255).
(8) Succinate <=> Fumarate. Reaction R02164. No gene is listed for this step.
(9) Fumarate <=> (S)-Malate. Reaction R01082. No gene is listed for this step.
(10) (S)-Malate <=> Oxaloacetate. Reaction R00342 or R00361. No gene is listed for this step.

[Pimeloyl-ACP biosynthesis, BioC-BioH pathway, malonyl-ACP => pimeloyl-ACP (module M00572, partly present)]
(1) Malonyl-[acyl-carrier protein] <=> Malonyl-[acp] methyl ester. Reaction R09543. No gene is listed for this step.
(2) Malonyl-[acp] methyl ester <=> 3-Ketoglutaryl-[acp] methyl ester. Malonyl-[acp] methyl ester + Malonyl-[acyl-carrier protein] <=> 3-Ketoglutaryl-[acp] methyl ester + CO2 + Acyl-carrier protein (R10115, EC 2.3.1.41). Catalysed by 3-oxoacyl-[acyl-carrier-protein] synthase I: fabB.
(3) 3-Ketoglutaryl-[acp] methyl ester <=> 3-Hydroxyglutaryl-[acp] methyl ester. 3-Ketoglutaryl-[acp] methyl ester + NADPH + H+ <=> 3-Hydroxyglutaryl-[acp] methyl ester + NADP+ (R10116, EC 1.1.1.100). Catalysed by 3-oxoacyl-[acyl-carrier protein] reductase: fabG.
(4) 3-Hydroxyglutaryl-[acp] methyl ester <=> Enoylglutaryl-[acp] methyl ester. 3-Hydroxyglutaryl-[acp] methyl ester <=> Enoylglutaryl-[acp] methyl ester + H2O (R10117, EC 4.2.1.59). Catalysed by 3-hydroxyacyl-[acyl-carrier-protein] dehydratase: fabZ.
(5) Enoylglutaryl-[acp] methyl ester <=> Glutaryl-[acp] methyl ester. Enoylglutaryl-[acp] methyl ester + NADPH + H+ <=> Glutaryl-[acp] methyl ester + NADP+ (R10118, EC 1.3.1.10). Catalysed by enoyl-[acyl-carrier protein] reductase I: fabI.
(6) Glutaryl-[acp] methyl ester <=> 3-Ketopimeloyl-[acp] methyl ester. Glutaryl-[acp] methyl ester + Malonyl-[acyl-carrier protein] <=> 3-Ketopimeloyl-[acp] methyl ester + CO2 + Acyl-carrier protein (R10119, EC 2.3.1.41). Catalysed by 3-oxoacyl-[acyl-carrier-protein] synthase I: fabB.
(7) 3-Ketopimeloyl-[acp] methyl ester <=> 3-Hydroxypimeloyl-[acp] methyl ester. 3-Ketopimeloyl-[acp] methyl ester + NADPH + H+ <=> 3-Hydroxypimeloyl-[acp] methyl ester + NADP+ (R10120, EC 1.1.1.100). Catalysed by 3-oxoacyl-[acyl-carrier protein] reductase: fabG.
(8) 3-Hydroxypimeloyl-[acp] methyl ester <=> Enoylpimeloyl-[acp] methyl ester. 3-Hydroxypimeloyl-[acp] methyl ester <=> Enoylpimeloyl-[acp] methyl ester + H2O (R10121, EC 4.2.1.59). Catalysed by 3-hydroxyacyl-[acyl-carrier-protein] dehydratase: fabZ.
(9) Enoylpimeloyl-[acp] methyl ester <=> Pimeloyl-[acyl-carrier protein] methyl ester. Enoylpimeloyl-[acp] methyl ester + NADPH + H+ <=> Pimeloyl-[acyl-carrier protein] methyl ester + NADP+ (R10122, EC 1.3.1.10). Catalysed by enoyl-[acyl-carrier protein] reductase I: fabI.
(10) Pimeloyl-[acyl-carrier protein] methyl ester <=> Pimeloyl-[acyl-carrier protein]. Reaction R09725. No gene is listed for this step.

[Valine/isoleucine biosynthesis, pyruvate => valine / 2-oxobutanoate => isoleucine (module M00019, partly present)]
(1) Pyruvate <=> (S)-2-Acetolactate. Reaction R00226. No gene is listed for this step.
(2) (S)-2-Acetolactate <=> 3-Hydroxy-3-methyl-2-oxobutanoic acid (R05071, EC 1.1.1.86). Catalysed by ketol-acid reductoisomerase: ilvC (TPER_HE00505).
(3) 3-Hydroxy-3-methyl-2-oxobutanoic acid => (R)-2,3-Dihydroxy-3-methylbutanoate. (R)-2,3-Dihydroxy-3-methylbutanoate + NADP+ <=> 3-Hydroxy-3-methyl-2-oxobutanoic acid + NADPH + H+ (R04440, EC 1.1.1.86). Catalysed by ketol-acid reductoisomerase: ilvC.
* Alternative to steps 2-3: (S)-2-Acetolactate => (R)-2,3-Dihydroxy-3-methylbutanoate. (R)-2,3-Dihydroxy-3-methylbutanoate + NADP+ <=> (S)-2-Acetolactate + NADPH + H+ (R04439, EC 1.1.1.86). Catalysed by ketol-acid reductoisomerase: ilvC.
(4) (R)-2,3-Dihydroxy-3-methylbutanoate <=> 3-Methyl-2-oxobutanoic acid. (R)-2,3-Dihydroxy-3-methylbutanoate <=> 3-Methyl-2-oxobutanoic acid + H2O (R04441, EC 4.2.1.9). Catalysed by dihydroxy-acid dehydratase: ilvD (TPER_HE00504).
(5) 3-Methyl-2-oxobutanoic acid <=> L-Valine. Reaction R01214. No gene is listed for this step.
(6) New starting compound: 2-Oxobutanoate <=> (S)-2-Aceto-2-hydroxybutanoate. Reaction R08648. No gene is listed for this step.
(7) (S)-2-Aceto-2-hydroxybutanoate <=> (R)-3-Hydroxy-3-methyl-2-oxopentanoate (R05069, EC 1.1.1.86). Catalysed by ketol-acid reductoisomerase: ilvC.
(8) (R)-3-Hydroxy-3-methyl-2-oxopentanoate => (R)-2,3-Dihydroxy-3-methylpentanoate. (R)-2,3-Dihydroxy-3-methylpentanoate + NADP+ <=> (R)-3-Hydroxy-3-methyl-2-oxopentanoate + NADPH + H+ (R05068, EC 1.1.1.86). Catalysed by ketol-acid reductoisomerase: ilvC.
(9) (R)-2,3-Dihydroxy-3-methylpentanoate <=> (S)-3-Methyl-2-oxopentanoic acid. (R)-2,3-Dihydroxy-3-methylpentanoate <=> (S)-3-Methyl-2-oxopentanoic acid + H2O (R05070, EC 4.2.1.9). Catalysed by dihydroxy-acid dehydratase: ilvD.
(10) (S)-3-Methyl-2-oxopentanoic acid <=> L-Isoleucine. Reaction R02199. No gene is listed for this step.

[Histidine biosynthesis, PRPP => histidine (module M00026, partly present)]
(1) 5-Phospho-alpha-D-ribose 1-diphosphate <=> 1-(5-Phospho-D-ribosyl)-ATP. 1-(5-Phospho-D-ribosyl)-ATP + Diphosphate <=> ATP + 5-Phospho-alpha-D-ribose 1-diphosphate (R01071, EC 2.4.2.17). Catalysed by ATP phosphoribosyltransferase: hisG (TPER_HE00168).
(2) 1-(5-Phospho-D-ribosyl)-ATP <=> Phosphoribosyl-AMP. 1-(5-Phospho-D-ribosyl)-ATP + H2O <=> Phosphoribosyl-AMP + Diphosphate (R04035, EC 3.6.1.31). Catalysed by phosphoribosyl-AMP cyclohydrolase / phosphoribosyl-ATP pyrophosphohydrolase: hisE (TPER_HE00165).
(3) Phosphoribosyl-AMP <=> 5-(5-Phospho-D-ribosylaminoformimino)-1-(5-phosphoribosyl)-imidazole-4-carboxamide. Phosphoribosyl-AMP + H2O <=> 5-(5-Phospho-D-ribosylaminoformimino)-1-(5-phosphoribosyl)-imidazole-4-carboxamide (R04037, EC 3.5.4.19). Catalysed by phosphoribosyl-AMP cyclohydrolase / phosphoribosyl-ATP pyrophosphohydrolase: hisE.
(4) 5-(5-Phospho-D-ribosylaminoformimino)-1-(5-phosphoribosyl)-imidazole-4-carboxamide <=> N-(5'-Phospho-D-1'-ribulosylformimino)-5-amino-1-(5''-phospho-D-ribosyl)-4-imidazolecarboxamide (R04640, EC 5.3.1.16). Catalysed by phosphoribosylformimino-5-aminoimidazole carboxamide ribotide isomerase: hisA (TPER_HE00166).
(5) N-(5'-Phospho-D-1'-ribulosylformimino)-5-amino-1-(5''-phospho-D-ribosyl)-4-imidazolecarboxamide <=> D-erythro-1-(Imidazol-4-yl)glycerol 3-phosphate. Reaction R04558. No gene is listed for this step.
(6) D-erythro-1-(Imidazol-4-yl)glycerol 3-phosphate <=> 3-(Imidazol-4-yl)-2-oxopropyl phosphate. D-erythro-1-(Imidazol-4-yl)glycerol 3-phosphate <=> 3-(Imidazol-4-yl)-2-oxopropyl phosphate + H2O (R03457, EC 4.2.1.19). Catalysed by imidazoleglycerol-phosphate dehydratase / histidinol-phosphatase: hisB (TPER_HE00167).
(7) 3-(Imidazol-4-yl)-2-oxopropyl phosphate <=> L-Histidinol phosphate. Reaction R03243. No gene is listed for this step.
(8) L-Histidinol phosphate <=> L-Histidinol. L-Histidinol phosphate + H2O <=> L-Histidinol + Orthophosphate (R03013, EC 3.1.3.15). Catalysed by imidazoleglycerol-phosphate dehydratase / histidinol-phosphatase: hisB.
(9) L-Histidinol <=> L-Histidinal. Reaction R03012. No gene is listed for this step.
(10) L-Histidinal <=> L-Histidine. Reaction R01163. No gene is listed for this step.

[De novo pyrimidine biosynthesis, glutamine (+ PRPP) => UMP (module M00051, partly present)]
(1) L-Glutamine <=> Carbamoyl phosphate. 2 ATP + L-Glutamine + HCO3- + H2O <=> 2 ADP + Orthophosphate + L-Glutamate + Carbamoyl phosphate (R00575, EC 6.3.5.5). Catalysed by carbamoyl-phosphate synthase large subunit: carB (TPER_HE00408); carbamoyl-phosphate synthase small subunit: carA (TPER_HE00409).
(2) Carbamoyl phosphate <=> N-Carbamoyl-L-aspartate. Carbamoyl phosphate + L-Aspartate <=> Orthophosphate + N-Carbamoyl-L-aspartate (R01397, EC 2.1.3.2). Catalysed by aspartate carbamoyltransferase catalytic subunit: pyrB (TPER_HE00311).
(3) N-Carbamoyl-L-aspartate <=> (S)-Dihydroorotate. (S)-Dihydroorotate + H2O <=> N-Carbamoyl-L-aspartate (R01993, EC 3.5.2.3). Catalysed by dihydroorotase: pyrC (TPER_HE00293).
(4) (S)-Dihydroorotate <=> Orotate. (S)-Dihydroorotate + Quinone <=> Orotate + Hydroquinone (R01868, EC 1.3.5.2). Catalysed by dihydroorotate dehydrogenase: pyrD (TPER_HE00537).
(5) Orotate + 5-Phospho-alpha-D-ribose 1-diphosphate <=> Orotidine 5'-phosphate. Orotidine 5'-phosphate + Diphosphate <=> Orotate + 5-Phospho-alpha-D-ribose 1-diphosphate (R01870, EC 2.4.2.10). Catalysed by orotate phosphoribosyltransferase: pyrE (TPER_HE00010).
(6) Orotidine 5'-phosphate <=> UMP. Orotidine 5'-phosphate <=> UMP + CO2 (R00965, EC 4.1.1.23). Catalysed by orotidine-5'-phosphate decarboxylase: pyrF (TPER_HE00032).

[Tryptophan biosynthesis, chorismate => tryptophan (module M00023, partly present)]
(1) Chorismate <=> Anthranilate. Chorismate + Ammonia <=> Anthranilate + Pyruvate + H2O (R00985, EC 4.1.3.27). Catalysed by anthranilate synthase component I: trpE (TPER_HE00037); anthranilate synthase component II: trpG (TPER_HE00038). Alternatively: Chorismate + L-Glutamine <=> Anthranilate + Pyruvate + L-Glutamate (R00986, EC 4.1.3.27). Catalysed by anthranilate synthase component I: trpE; anthranilate synthase component II: trpG.
(2) Anthranilate <=> N-(5-Phospho-D-ribosyl)anthranilate. Reaction R01073. No gene is listed for this step.
(3) N-(5-Phospho-D-ribosyl)anthranilate <=> 1-(2-Carboxyphenylamino)-1-deoxy-D-ribulose 5-phosphate (R03509, EC 5.3.1.24). Catalysed by indole-3-glycerol phosphate synthase / phosphoribosylanthranilate isomerase: trpC (TPER_HE00040).
(4) 1-(2-Carboxyphenylamino)-1-deoxy-D-ribulose 5-phosphate <=> Indoleglycerol phosphate. 1-(2-Carboxyphenylamino)-1-deoxy-D-ribulose 5-phosphate <=> Indoleglycerol phosphate + CO2 + H2O (R03508, EC 4.1.1.48). Catalysed by indole-3-glycerol phosphate synthase / phosphoribosylanthranilate isomerase: trpC.
(5) Indoleglycerol phosphate <=> L-Tryptophan. L-Serine + Indoleglycerol phosphate <=> L-Tryptophan + D-Glyceraldehyde 3-phosphate + H2O (R02722, EC 4.2.1.20). Catalysed by tryptophan synthase alpha chain: trpA (TPER_HE00042); tryptophan synthase beta chain: trpB (TPER_HE00041).

[Guanine ribonucleotide biosynthesis, IMP => GDP,GTP (module M00050, partly present)]
(1) IMP <=> Xanthosine 5'-phosphate. IMP + NAD+ + H2O <=> Xanthosine 5'-phosphate + NADH + H+ (R01130, EC 1.1.1.205). Catalysed by IMP dehydrogenase: guaB (TPER_HE00193).
(2) Xanthosine 5'-phosphate <=> GMP. ATP + Xanthosine 5'-phosphate + Ammonia <=> AMP + Diphosphate + GMP (R01230, EC 6.3.5.2). Catalysed by GMP synthase (glutamine-hydrolysing): guaA (TPER_HE00194). Alternatively: ATP + Xanthosine 5'-phosphate + L-Glutamine + H2O <=> AMP + Diphosphate + GMP + L-Glutamate (R01231, EC 6.3.5.2). Catalysed by GMP synthase (glutamine-hydrolysing): guaA.
(3) GMP <=> GDP. ATP + GMP <=> ADP + GDP (R00332, EC 2.7.4.8). Catalysed by guanylate kinase: gmk (TPER_HE00527).
(4) GDP <=> GTP. Reaction R00330. No gene is listed for this step.

[Deoxyribonucleotide biosynthesis, ADP/GDP/CDP/UDP => dATP/dGTP/dCTP/dUTP (module M00053, partly present)]
(1) ADP <=> dADP. dADP + Thioredoxin disulfide + H2O <=> Thioredoxin + ADP (R02017, EC 1.17.4.1). Catalysed by ribonucleoside-diphosphate reductase alpha chain: nrdA (TPER_HE00272); ribonucleoside-diphosphate reductase beta chain: nrdB (TPER_HE00271).
(2) dADP <=> dATP. Reaction R01137. No gene is listed for this step.
(3) New starting compound: GDP <=> dGDP. dGDP + Thioredoxin disulfide + H2O <=> GDP + Thioredoxin (R02019, EC 1.17.4.1). Catalysed by ribonucleoside-diphosphate reductase alpha chain: nrdA; ribonucleoside-diphosphate reductase beta chain: nrdB.
(4) dGDP <=> dGTP. Reaction R01857. No gene is listed for this step.
(5) New starting compound: CDP <=> dCDP. dCDP + Thioredoxin disulfide + H2O <=> Thioredoxin + CDP (R02024, EC 1.17.4.1). Catalysed by ribonucleoside-diphosphate reductase alpha chain: nrdA; ribonucleoside-diphosphate reductase beta chain: nrdB.
(6) dCDP <=> dCTP. Reaction R02326. No gene is listed for this step.
(7) New starting compound: UDP <=> dUDP. dUDP + Thioredoxin disulfide + H2O <=> Thioredoxin + UDP (R02018, EC 1.17.4.1). Catalysed by ribonucleoside-diphosphate reductase alpha chain: nrdA; ribonucleoside-diphosphate reductase beta chain: nrdB.
(8) dUDP <=> dUTP. Reaction R02331. No gene is listed for this step.

[ADP-LDmanHep biosynthesis, sedoheptulose-7P => ADP-LDmanHep (module M00064, partly present)]
(1) Sedoheptulose 7-phosphate <=> D-glycero-beta-D-manno-Heptose 7-phosphate (R05645, EC 5.3.1.28). Catalysed by D-sedoheptulose 7-phosphate isomerase: gmhA (TPER_HE00002_II).
(2) D-glycero-beta-D-manno-Heptose 7-phosphate <=> D-glycero-beta-D-manno-Heptose 1,7-bisphosphate. ATP + D-glycero-beta-D-manno-Heptose 7-phosphate <=> ADP + D-glycero-beta-D-manno-Heptose 1,7-bisphosphate (R05646, EC 2.7.1.167). Catalysed by D-beta-D-heptose 7-phosphate kinase / D-beta-D-heptose 1-phosphate adenosyltransferase: hldE (TPER_HE00211).
(3) D-glycero-beta-D-manno-Heptose 1,7-bisphosphate <=> D-glycero-beta-D-manno-Heptose 1-phosphate. Reaction R05647. No gene is listed for this step.
(4) D-glycero-beta-D-manno-Heptose 1-phosphate <=> ADP-D-glycero-beta-D-manno-heptose. ATP + D-glycero-beta-D-manno-Heptose 1-phosphate <=> Diphosphate + ADP-D-glycero-beta-D-manno-heptose (R05644, EC 2.7.7.70). Catalysed by D-beta-D-heptose 7-phosphate kinase / D-beta-D-heptose 1-phosphate adenosyltransferase: hldE.
(5) ADP-D-glycero-beta-D-manno-heptose <=> ADP-L-glycero-beta-D-manno-heptose (R05176, EC 5.1.3.20). Catalysed by ADP-L-glycero-D-manno-heptose 6-epimerase: hldD (TPER_HE00218).

[Adenine ribonucleotide biosynthesis, IMP => ADP,ATP (module M00049, partly present)]
(1) IMP <=> N6-(1,2-Dicarboxyethyl)-AMP. GTP + IMP + L-Aspartate <=> GDP + Orthophosphate + N6-(1,2-Dicarboxyethyl)-AMP (R01135, EC 6.3.4.4). Catalysed by adenylosuccinate synthase: purA (TPER_HE00479).
(2) N6-(1,2-Dicarboxyethyl)-AMP <=> AMP. N6-(1,2-Dicarboxyethyl)-AMP <=> Fumarate + AMP (R01083, EC 4.3.2.2). Catalysed by adenylosuccinate lyase: purB (TPER_HE00276).
(3) AMP <=> ADP. ATP + AMP <=> 2 ADP (R00127, EC 2.7.4.3). Catalysed by adenylate kinase: adk (TPER_HE00435).
(4) ADP <=> ATP. Reaction R00331. No gene is listed for this step.

[Pyrimidine ribonucleotide biosynthesis, UMP => UDP/UTP,CDP/CTP (module M00052, partly present)]
(1) UMP <=> UDP. ATP + UMP <=> ADP + UDP (R00158, EC 2.7.4.22). Catalysed by uridylate kinase: pyrH (TPER_HE00348).
(2) UDP <=> UTP. Reaction R00156. No gene is listed for this step.
(3) UTP <=> CTP. ATP + UTP + Ammonia <=> ADP + Orthophosphate + CTP (R00571, EC 6.3.4.2). Catalysed by CTP synthase: pyrG (TPER_HE00116). Alternatively: ATP + UTP + L-Glutamine + H2O <=> ADP + Orthophosphate + CTP + L-Glutamate (R00573, EC 6.3.4.2). Catalysed by CTP synthase: pyrG.
(4) CTP <=> CDP. Reaction R00570. No gene is listed for this step.

[C1-unit interconversion, prokaryotes (module M00140, partly present)]
(1) Tetrahydrofolate <=> 5,10-Methylenetetrahydrofolate. 5,10-Methylenetetrahydrofolate + Glycine + H2O <=> Tetrahydrofolate + L-Serine (R00945, EC 2.1.2.1). Catalysed by glycine hydroxymethyltransferase: glyA (TPER_HE00055).
(2) 5,10-Methylenetetrahydrofolate <=> 5,10-Methenyltetrahydrofolate. 5,10-Methylenetetrahydrofolate + NADP+ <=> 5,10-Methenyltetrahydrofolate + NADPH (R01220, EC 1.5.1.5). Catalysed by methylenetetrahydrofolate dehydrogenase (NADP+) / methenyltetrahydrofolate cyclohydrolase: folD (TPER_HE00430).
(3) 5,10-Methenyltetrahydrofolate <=> 10-Formyltetrahydrofolate. 5,10-Methenyltetrahydrofolate + H2O <=> 10-Formyltetrahydrofolate + H+ (R01655, EC 3.5.4.9). Catalysed by methylenetetrahydrofolate dehydrogenase (NADP+) / methenyltetrahydrofolate cyclohydrolase: folD.
(4) 10-Formyltetrahydrofolate <=> Tetrahydrofolate. Reaction R00943. No gene is listed for this step.

[Threonine biosynthesis, aspartate => homoserine => threonine (module M00018, partly present)]
(1) L-Aspartate <=> 4-Phospho-L-aspartate. Reaction R00480. No gene is listed for this step.
(2) 4-Phospho-L-aspartate <=> L-Aspartate 4-semialdehyde. L-Aspartate 4-semialdehyde + Orthophosphate + NADP+ <=> 4-Phospho-L-aspartate + NADPH + H+ (R02291, EC 1.2.1.11). Catalysed by aspartate-semialdehyde dehydrogenase: asd (TPER_HE00183).
(3) L-Aspartate 4-semialdehyde <=> L-Homoserine. Reaction R01773 or R01775. No gene is listed for this step.
(4) L-Homoserine <=> O-Phospho-L-homoserine. ATP + L-Homoserine <=> ADP + O-Phospho-L-homoserine (R01771, EC 2.7.1.39). Catalysed by homoserine kinase: thrB (TPER_HE00417).
(5) O-Phospho-L-homoserine <=> L-Threonine. O-Phospho-L-homoserine + H2O <=> L-Threonine + Orthophosphate (R01466, EC 4.2.3.1). Catalysed by threonine synthase: thrC (TPER_HE00416).

[Isoleucine biosynthesis, pyruvate => 2-oxobutanoate (module M00535, partly present)]
(1) Pyruvate <=> (R)-2-Methylmalate. Reaction R07399. No gene is listed for this step.
(2) (R)-2-Methylmalate <=> 2-Methylmaleate. (R)-2-Methylmalate <=> 2-Methylmaleate + H2O (R03896, EC 4.2.1.35). Catalysed by 3-isopropylmalate/(R)-2-methylmalate dehydratase large subunit: leuC (TPER_HE00383); 3-isopropylmalate/(R)-2-methylmalate dehydratase small subunit: leuD1 (TPER_HE00384).
(3) 2-Methylmaleate <=> D-erythro-3-Methylmalate. 2-Methylmaleate + H2O <=> D-erythro-3-Methylmalate (R03898, EC 4.2.1.35). Catalysed by 3-isopropylmalate/(R)-2-methylmalate dehydratase large subunit: leuC; 3-isopropylmalate/(R)-2-methylmalate dehydratase small subunit: leuD1.
(4) D-erythro-3-Methylmalate <=> 2-Oxobutanoate. 2-Oxobutanoate + CO2 + NADH + H+ <=> D-erythro-3-Methylmalate + NAD+ (R00994, EC 1.1.1.85). Catalysed by 3-isopropylmalate dehydrogenase: leuB (TPER_HE00382).

[Leucine biosynthesis, 2-oxoisovalerate => 2-oxoisocaproate (module M00432, partly present)]
(1) 3-Methyl-2-oxobutanoic acid + Acetyl-CoA <=> alpha-Isopropylmalate. Reaction R01213. No gene is listed for this step.
(2) alpha-Isopropylmalate => (2R,3S)-3-Isopropylmalate. alpha-Isopropylmalate <=> 2-Isopropylmaleate + H2O (R03968, EC 4.2.1.33). Catalysed by 3-isopropylmalate/(R)-2-methylmalate dehydratase large subunit: leuC; 3-isopropylmalate/(R)-2-methylmalate dehydratase small subunit: leuD1. Then: (2R,3S)-3-Isopropylmalate <=> 2-Isopropylmaleate + H2O (R04001, EC 4.2.1.33). Catalysed by 3-isopropylmalate/(R)-2-methylmalate dehydratase large subunit: leuC; 3-isopropylmalate/(R)-2-methylmalate dehydratase small subunit: leuD1.
(3) (2R,3S)-3-Isopropylmalate <=> 4-Methyl-2-oxopentanoate. (2R,3S)-3-Isopropylmalate + NAD+ <=> (2S)-2-Isopropyl-3-oxosuccinate + NADH + H+ (R04426, EC 1.1.1.85). Catalysed by 3-isopropylmalate dehydrogenase: leuB. Then: 4-Methyl-2-oxopentanoate + CO2 <=> (2S)-2-Isopropyl-3-oxosuccinate (R01652). Non-enzymatic.

[Fatty acid biosynthesis, initiation (module M00082, partly present)]
(1) Acetyl-CoA <=> Malonyl-CoA. ATP + Acetyl-CoA + HCO3- <=> ADP + Orthophosphate + Malonyl-CoA (R00742, EC 6.4.1.2). Catalysed by acetyl-CoA carboxylase, biotin carboxylase subunit: accC (TPER_HE00546); acetyl-CoA carboxylase carboxyl transferase subunit alpha: accA (TPER_HE00336); acetyl-CoA carboxylase carboxyl transferase subunit beta: accD (TPER_HE00267); acetyl-CoA carboxylase biotin carboxyl carrier protein: accB (TPER_HE00545).
(2) Malonyl-CoA <=> Malonyl-[acyl-carrier protein]. Malonyl-CoA + Acyl-carrier protein <=> CoA + Malonyl-[acyl-carrier protein] (R01626, EC 2.3.1.39). Catalysed by [acyl-carrier-protein] S-malonyltransferase: fabD (TPER_HE00289).
(3) From the substrate of step 1: Acetyl-CoA <=> Acetyl-[acyl-carrier protein]. Reaction R01624. No gene is listed for this step.
(4) Acetyl-[acyl-carrier protein] + Malonyl-[acyl-carrier protein] <=> Acetoacetyl-[acp]. Reaction R04355 (fabB), as in step 1 of module M00083.

[Pyrimidine deoxyribonucleotide biosynthesis, UDP => dTTP (module M00938, partly present)]
(1) UDP <=> dUDP. Reaction R02018 (nrdA, nrdB), as in step 7 of module M00053.
(2) dUDP <=> dUTP. Reaction R02331. No gene is listed for this step.
(3) dUTP <=> dUMP. dUTP + H2O <=> dUMP + Diphosphate (R02100, EC 3.6.1.23). Catalysed by dUTP diphosphatase: dut (TPER_HE00011).
(4) dUMP <=> dTMP. Reaction R02101 or R06613. No gene is listed for this step.
(5) dTMP <=> dTDP. ATP + dTMP <=> ADP + dTDP (R02094, EC 2.7.4.9). Catalysed by dTMP kinase: tmk (TPER_HE00285).
(6) dTDP <=> dTTP. Reaction R02093. No gene is listed for this step.

[UDP-Glc biosynthesis, Glc => UDP-Glc (module M00549, partly present)]
(1) alpha-D-Glucose <=> alpha-D-Glucose 6-phosphate. Reaction R01786 or R02189. No gene is listed for this step.
(2) alpha-D-Glucose 6-phosphate <=> D-Glucose 1-phosphate. D-Glucose 1-phosphate <=> alpha-D-Glucose 6-phosphate (R00959, EC 5.4.2.2). Catalysed by phosphoglucomutase: pgm (TPER_HE00547).
(3) D-Glucose 1-phosphate <=> UDP-glucose. UTP + D-Glucose 1-phosphate <=> Diphosphate + UDP-glucose (R00289, EC 2.7.7.9). Catalysed by UTP--glucose-1-phosphate uridylyltransferase: galU (TPER_HE00046).

[Further reactions]
* 4-Methylthio-2-oxobutanoic acid <=> L-Methionine. 4-Methylthio-2-oxobutanoic acid + L-Glutamate <=> L-Methionine + 2-Oxoglutarate (R07396, EC 2.6.1.57). Catalysed by aromatic-amino-acid transaminase: tyrB (TPER_HE00554).
* 1-(5'-Phosphoribosyl)-5-amino-4-(N-succinocarboxamide)-imidazole <=> 1-(5'-Phosphoribosyl)-5-amino-4-imidazolecarboxamide. 1-(5'-Phosphoribosyl)-5-amino-4-(N-succinocarboxamide)-imidazole <=> Fumarate + 1-(5'-Phosphoribosyl)-5-amino-4-imidazolecarboxamide (R04559, EC 4.3.2.2). Catalysed by adenylosuccinate lyase: purB.
* alpha-D-Glucose 6-phosphate <=> beta-D-Glucose 6-phosphate (R02739, EC 5.3.1.9). Catalysed by glucose-6-phosphate isomerase: pgi.
* L-Glutamate <=> L-Glutamyl-tRNA(Glu). tRNA(Glu) + L-Glutamate + ATP <=> L-Glutamyl-tRNA(Glu) + Diphosphate + AMP (R05578, EC 6.1.1.17). Catalysed by glutamyl-tRNA synthetase: gltX (TPER_HE00189).
* Protoporphyrinogen IX <=> Protoporphyrin. Protoporphyrinogen IX + 3 Quinone <=> Protoporphyrin + 3 Hydroquinone (R09489, EC 1.3.5.3). Catalysed by menaquinone-dependent protoporphyrinogen oxidase: hemG (TPER_HE00029).
* Protoporphyrin <=> Heme. Protoporphyrin + Fe2+ <=> Heme + 2 H+ (R00310, EC 4.98.1.1). Catalysed by protoporphyrin/coproporphyrin ferrochelatase: hemH (TPER_HE00434).
* Glycine <=> Ammonia. Glycine + Tetrahydrofolate + NAD+ <=> 5,10-Methylenetetrahydrofolate + Ammonia + CO2 + NADH + H+ (R01221, EC 1.4.1.27). Catalysed by dihydrolipoyl dehydrogenase: lpdA.
* 5-Amino-6-(1-D-ribitylamino)uracil + L-3,4-Dihydroxybutan-2-one 4-phosphate <=> 6,7-Dimethyl-8-(D-ribityl)lumazine. 5-Amino-6-(1-D-ribitylamino)uracil + L-3,4-Dihydroxybutan-2-one 4-phosphate <=> 6,7-Dimethyl-8-(D-ribityl)lumazine + 2 H2O + Orthophosphate (R04457, EC 2.5.1.78). Catalysed by 6,7-dimethyl-8-ribityllumazine synthase: ribH (TPER_HE00129).
